A KEGG organism pathway
Organism: Nocardioides sp. JQ2195 (Prokaryotes > Bacteria > Actinomycetota > Nocardioides)
Derived from the reference map by orthology, which does not show that the pathway is active here.
Only part of this genome's gene assignments is listed here.

Interactions and regulation (reference wiring, genes placed by orthology):
Orthophosphate is linked to the complex of pstA + pstC + ncot_01850 [pstS] (relation type not given).
Lipopolysaccharide is linked to the complex of ncot_04470 [wzt] + ncot_04465 [wzm] (relation type not given).
Hemine is linked to the complex of ncot_09030 [hrtA] + ncot_09035 [hrtB] (relation type not given).
Thiamine is linked to ncot_17625 [thiQ] (relation type not given).
Fe3+ is linked to the complex of ncot_01635 [afuB] + ncot_01630 [afuA] (relation type not given).
Molybdate is linked to modA (relation type not given).
L-Glutamate is linked to the complex of ncot_16335 [gluA] + ncot_16345 [gluC] + ncot_16340 [gluB] (relation type not given).
Maltose/Maltodextrin is linked to ugpC (relation type not given).
Betaine/Choline/L-Proline is linked to the complex of ncot_00365 [proW] + ncot_00370 [proX] (relation type not given).
Betaine/Choline/L-Proline is linked to the complex of ncot_11170 [opuA] + ncot_11160 [opuC] (relation type not given).
Galactose oligosaccharide/Cyclomaltodextrin/Maltodextrin is linked to ugpC (relation type not given).
Melibiose/Raffinose/Isomaltotriose is linked to ugpC (relation type not given).
Mannitol/D-Sorbitol is linked to ugpC (relation type not given).
D-Methionine is linked to the complex of ncot_15450 [metN] + ncot_15455 [metI] + ncot_15445 [metQ] (relation type not given).
Sucrose/Maltose/alpha,alpha-Trehalose is linked to ugpC (relation type not given).
Oligopeptide is linked to ncot_02250 [oppF] (relation type not given).
alpha,alpha-Trehalose/Maltose is linked to the complex of ncot_14855 [thuG] + ncot_14850 [thuF] + ncot_14845 [thuE] (relation type not given).
Glutathione is linked to ncot_07860 [gsiB] (relation type not given).
Cellobiose is linked to ugpC (relation type not given).
alpha-1,5-L-Arabinobiose/alpha-1,5-L-Arabinotriose/alpha-1,5-L-Arabinotetraose is linked to ugpC (relation type not given).
Chitobiose is linked to ugpC (relation type not given).
Phospholipid is linked to the complex of ncot_16775 [mlaF] + ncot_08325 [mlaD]/ncot_08375 [mlaD]/ncot_08380 [mlaD] (relation type not given).
Coelichelin/Fe-enterobactin is linked to the complex of ncot_01135 [fagD] + ncot_01140 [fepD] + ncot_01150 [fepC] + ncot_01145 [fepG] (relation type not given).
Fe(III)hydroxamate is linked to ncot_00955 [fhuD] (relation type not given).
D-Glucose/D-Mannose is linked to ugpC (relation type not given).
Adenosine/Inosine/Uridine is linked to the complex of ncot_04150 [bmpA] + ncot_04165 [nupC] + ncot_04155 [nupA] + ncot_04160 [nupB] (relation type not given).
Zinc cation is linked to the complex of ncot_12515 [znuC] + ncot_12520 [znuB] + ncot_12510 [znuA] (relation type not given).
AI-2/D-Ribose/D-Xylose is linked to the complex of ncot_10290 [rbsC] + ncot_10310 [rbsB]/ncot_10340 [rbsB] (relation type not given).
Cobalt ion is linked to the complex of cbiQ + ncot_04975 [cbiM] + ncot_04990 [cbiO] + ncot_04980 [cbiN] (relation type not given).
Nickel is linked to the complex of cbiQ + ncot_04975 [cbiM] + ncot_04990 [cbiO] (relation type not given).
Biotin is linked to the complex of ncot_05685 [bioN] + ncot_05690 [bioM] + ncot_05695 [bioY] (relation type not given).
D-Rhamnose is linked to ncot_10295 [rhaT] (relation type not given).
Biotin is linked to the complex of ncot_10855 [ecfT] + ncot_05695 [bioY] (relation type not given).

Genes:
ncot_00365: glycine betaine/proline transport system permease protein [K02001]
ncot_00370: glycine betaine/proline transport system substrate-binding protein [K02002]
ncot_04990: cobalt/nickel transport system ATP-binding protein [K02006]
ncot_04975: cobalt/nickel transport system permease protein [K02007]
cbiQ (ncot_04985): cobalt/nickel transport system permease protein [K02008]
ncot_04980: cobalt/nickel transport protein [K02009]
ncot_01635: iron(III) transport system permease protein [K02011]
ncot_01630: iron(III) transport system substrate-binding protein [K02012]
modA (ncot_14815): molybdate transport system substrate-binding protein [K02020]
pstC (ncot_01845): phosphate transport system permease protein [K02037]
pstA (ncot_01840): phosphate transport system permease protein [K02038]
ncot_01850: phosphate transport system substrate-binding protein [K02040]
ncot_17625: thiamine transport system ATP-binding protein [K02062; EC 7.6.2.15]
ncot_16775: phospholipid/cholesterol/gamma-HCH transport system ATP-binding protein [K02065]
ncot_08325: MCE family protein [K02067]
ncot_08375: MCE family protein [K02067]
ncot_08380: MCE family protein [K02067]
ncot_15450: D-methionine transport system ATP-binding protein [K02071]
ncot_15455: D-methionine transport system permease protein [K02072]
ncot_15445: D-methionine transport system substrate-binding protein [K02073]
ncot_05695: biotin transport system substrate-specific component [K03523]
ncot_11160: osmoprotectant transport system substrate-binding protein [K05845]
ncot_11170: osmoprotectant transport system ATP-binding protein [K05847; EC 7.6.2.9]
ncot_04150: basic membrane protein A and related proteins [K07335]
ncot_04465: homopolymeric O-antigen transport system permease protein [K09690]
ncot_04470: homopolymeric O-antigen transport system ATP-binding protein [K09691; EC 7.5.2.14]
ncot_04705: cell division transport system permease protein [K09811]
ftsE (ncot_04700): cell division transport system ATP-binding protein [K09812]
ncot_09035: hemin transport system permease protein [K09813]
ncot_09030: hemin transport system ATP-binding protein [K09814; EC 7.6.2.-]
ncot_12510: zinc transport system substrate-binding protein [K09815]
ncot_12520: zinc transport system permease protein [K09816]
ncot_12515: zinc transport system ATP-binding protein [K09817; EC 7.2.2.20]
ncot_16340: glutamate transport system substrate-binding protein [K10005]
ncot_16345: glutamate transport system permease protein [K10006]
ncot_16335: glutamate transport system ATP-binding protein [K10008; EC 7.4.2.1]
ugpC (ncot_14860): multiple sugar transport system ATP-binding protein [K10112; EC 7.5.2.-]
ncot_14845: trehalose/maltose transport system substrate-binding protein [K10236]
ncot_14850: trehalose/maltose transport system permease protein [K10237]
ncot_14855: trehalose/maltose transport system permease protein [K10238]
ncot_10310: sugar ABC transporter substrate-binding protein [K10439]
ncot_10340: sugar ABC transporter substrate-binding protein [K10439]
ncot_10290: ribose transport system permease protein [K10440]
ncot_10295: rhamnose transport system ATP-binding protein [K10562; EC 7.5.2.-]
ncot_02250: oligopeptide transport system ATP-binding protein [K10823]
ncot_07860: glutathione transport system substrate-binding protein [K13889]
cydD (ncot_10790): ATP-binding cassette, subfamily C, bacterial CydCD [K16014]
ncot_05685: biotin transport system permease protein [K16783]
ncot_05690: biotin transport system ATP-binding protein [K16784; EC 7.6.2.-]
ncot_10855: energy-coupling factor transport system permease protein [K16785]
ncot_16605: ATP-binding cassette, subfamily B, multidrug efflux pump [K18887]
ncot_16600: ATP-binding cassette, subfamily B, multidrug efflux pump [K18888]
ncot_07065: ATP-binding cassette, subfamily B, multidrug efflux pump [K18889]
ncot_01140: iron-siderophore transport system permease protein [K23186]
ncot_01145: iron-siderophore transport system permease protein [K23187]
ncot_01150: iron-siderophore transport system ATP-binding protein [K23188; EC 7.2.2.17, 7.2.2.-]
ncot_00955: ferric hydroxamate transport system substrate-binding protein [K23227]
ncot_04160: general nucleoside transport system permease protein [K23535]
ncot_04165: general nucleoside transport system permease protein [K23536]
ncot_04155: general nucleoside transport system ATP-binding protein [K23537]
ncot_01135: iron-siderophore transport system substrate-binding protein [K25286]

This pathway is ABC transporters - Nocardioides sp. JQ2195.
KEGG pathway noca02010
Class: Environmental Information Processing > Membrane transport
